Lactobacillus plantarum strain RI-266 (Tjmoutinho/Lactobacillus): D-Glutamine and D-glutamate metabolism
Organism: Lactiplantibacillus plantarum
3 reactions and 3 genes.
The model file names no subsystems; reactions are grouped by the subsystem or pathway that their identifiers have in BiGG, VMH, KEGG or MetaCyc, so a group may be only a fragment of its pathway.

reaction | equation | compartment | EC | gene rule | PMID
glutamate racemase | L-Glutamate ⇌ D-Glutamate | cytosol | 5.1.1.3 | 1590_._371_._peg_._2720 or 1590_._371_._peg_._2048 | -
UDP-N-acetylmuramoyl-L-alanine:D-glutamate ligase(ADP-forming) | ATP + D-Glutamate + UDP-N-acetylmuramoyl-L-alanine → ADP + Phosphate + H+ + UDP-N-acetylmuramoyl-L-alanyl-D-glutamate | cytosol | 6.3.2.9 | 1590_._371_._peg_._2058 | -
UDP-N-acetylmuramate:L-alanine ligase (ADP-forming) | ATP + L-Alanine + UDP-MurNAc → ADP + Phosphate + H+ + UDP-N-acetylmuramoyl-L-alanine | cytosol | 6.3.2.8 | - | -